Cysteine and methionine metabolism in Homo sapiens
Subsystem of blankName (saracardoso/Metabolic_Models), a genome-scale metabolic model of Homo sapiens. It holds 40 reactions and 39 genes.

1. MAR03877, EC 3.3.1.1
   H2O + SAH -> adenosine + homocysteine  (cytosol)
   Genes: AHCY or AHCYL2 or AHCYL1
   Evidence: PMID 8093102
   KEGG R00192; MetaNetX MNXR95492

2. MAR03879, EC 4.2.1.22
   homocysteine + serine -> H2O + L-cystathionine  (cytosol)
   Genes: CBS
   Evidence: PMID 681363
   Rhea 10113, 10112; KEGG R01290; MetaNetX MNXR97019

3. MAR03881, EC 4.4.1.1
   H2O + L-cystathionine -> 2-oxobutyrate + cysteine + H+ + NH3  (cytosol)
   Genes: CTH
   Evidence: PMID 10212249, 629532
   Rhea 14006, 14005; KEGG R01001; MetaNetX MNXR97012 Closed in the default model.

4. MAR03912, EC 2.6.1.1, 2.6.1.3
   AKG + cysteine <-> glutamate + mercaptopyruvate  (cytosol)
   Genes: GOT1 or GOT2
   Evidence: PMID 7426616, 7719646
   KEGG R00895; MetaNetX MNXR96990

5. MAR05391, EC 2.6.1.5
   4-methylthio-2-oxobutanoic acid + glutamate -> AKG + methionine  (cytosol)
   Genes: TAT
   KEGG R07396; MetaNetX MNXR95923

6. MAR08066, EC 2.6.1.1, 2.6.1.3
   3-sulfopyruvate + glutamate <-> AKG + L-cysteate  (cytosol)
   Genes: GOT1 or GOT2
   KEGG R02433; MetaNetX MNXR95161

7. MAR03875, EC 2.5.1.6
   ATP + H2O + methionine -> Pi + PPi + SAM  (cytosol)
   Genes: MAT2B or MAT1A or MAT2A
   Evidence: PMID 7213623
   KEGG R00177; MetaNetX MNXR101407

8. MAR03919, EC 3.5.1.14
   H2O + N-acetylmethionine <-> acetate + methionine  (cytosol)
   Genes: ABHD14A-ACY1 or ACY1
   Evidence: PMID 9518469
   MetaNetX MNXR103709

9. MAR05390, EC 1.4.3.2
   H2O + methionine + O2 -> 4-methylthio-2-oxobutanoic acid + H+ + H2O2 + NH3  (cytosol)
   Genes: IL4I1
   KEGG R00648; MetaNetX MNXR101478

10. Methionine Transaminase (MAR09953), EC 3.1.1.3
   methionine + pyruvate -> alanine + 4-Methyl-Thio-Oxo-Butyrate  (cytosol)
   Evidence: PMID 1770796, 3689352, 7848263, 619045 Closed in the default model.

11. Methionine Decarboxylase (MAR09954), EC 3.1.1.3
   H+ + 4-Methyl-Thio-Oxo-Butyrate -> CO2 + 3-Methyl-Thio-Propionate  (cytosol)
   Evidence: PMID 100496, 619045 Closed in the default model.

12. MAR03928, EC 2.8.1.2
   H+ + mercaptopyruvate + sulfite -> H2S2O3 + pyruvate  (cytosol)
   Genes: MPST or TST
   Evidence: PMID 1953758, 851908
   KEGG R03105; MetaNetX MNXR105354, MNXR107950

13. MAR06515, EC 2.8.1.2
   mercaptopyruvate + sulfite -> pyruvate + thiosulfate  (cytosol)
   Genes: MPST or TST
   KEGG R03105; MetaNetX MNXR107950

14. MAR06518, EC 2.8.1.2
   hydrogen-cyanide + mercaptopyruvate -> H+ + pyruvate + thiocyanate  (cytosol)
   Genes: MPST or TST
   KEGG R03106; MetaNetX MNXR101422

15. MAR06519, EC 1.1.1.27
   3-mercaptolactate + NAD+ <-> H+ + mercaptopyruvate + NADH  (cytosol)
   Genes: LDHB or UEVLD or LDHC or LDHAL6A or LDHAL6B
   KEGG R03104; MetaNetX MNXR107949

16. MAR04302, EC 4.4.1.1, 4.4.1.8
   cysteine + H2O -> 2 H+ + H2S + NH3 + pyruvate  (cytosol)
   Genes: CTH
   Evidence: PMID 10212249, 629532
   KEGG R00782; MetaNetX MNXR105313, MNXR96994 Closed in the default model.

17. MAR04323, EC 4.2.1.22
   H+ + H2S + serine -> cysteine + H2O  (cytosol)
   Genes: CBS
   Evidence: PMID 681363
   KEGG R00891; MetaNetX MNXR105314, MNXR96986

18. MAR08682
   cystine + 2 GSH <-> 2 cysteine + GSSG  (cytosol)
   MetaNetX MNXR97000

19. MAR08685
   3-mercaptolactate + cysteine + NAD+ -> 3-mercaptolactate-cysteine-disulfide + H+ + NADH  (cytosol)
   MetaNetX MNXR101418

20. L-Cysteine L-Homocysteine-Lyase (Deaminating) (MAR02027), EC 4.4.1.1
   cysteine + H2O -> H+ + H2S + NH4+ + pyruvate  (cytosol)
   Genes: CTH
   Evidence: PMID 10212249, 629532
   MetaNetX MNXR105313 Closed in the default model.

21. Formation of Sulfocysteine (MAR08993)
   cysteine + H+ + sulfite -> S-Sulfo-L-Cysteine  (cytosol)
   Evidence: PMID 2621485
   MetaNetX MNXR104355 Closed in the default model.

22. Formation of Homocystine (MAR11299)
   2 GSH + L-Homocystine <-> GSSG + 2 homocysteine  (cytosol)
   Evidence: PMID 6808450, 24302617

23. MAR03917, EC 2.1.1.13
   5-methyl-THF + homocysteine -> H+ + methionine + THF  (cytosol)
   Genes: MTR
   Evidence: PMID 7961628, 9013615
   KEGG R00946; MetaNetX MNXR101481

24. MAR03920, EC 3.1.1.2
   H2O + homocysteine-thiolactone <-> H+ + homocysteine  (cytosol)
   Genes: PON1 or PON3 or PON2
   Evidence: PMID 12234471, 11226414
   MetaNetX MNXR103581

25. MAR03995, EC 1.8.1.9
   cystine + H+ + NADPH -> 2 cysteine + NADP+  (cytosol)
   Genes: ATG9B or TXNRD2 or TXNRD3 or TXNRD1
   Evidence: PMID 18042542
   KEGG R00116; MetaNetX MNXR105303 Closed in the default model.

26. MAR03996, EC 1.8.1.6
   cystine + H+ + NADH -> 2 cysteine + NAD+  (cytosol)
   KEGG R00892; MetaNetX MNXR106737 Closed in the default model.

27. MAR05381
   PAPS + thioredoxin -> 2 H+ + oxidized thioredoxin + PAP + sulfite  (cytosol)
   Genes: SULT1A3
   KEGG R02021; MetaNetX MNXR102376

28. MAR05385, EC 5.3.1.23
   methylthioribose-1p -> S-methyl-5-thio-D-ribulose-1-phosphate  (cytosol)
   Genes: MRI1
   Rhea 19990, 19989; KEGG R04420; MetaNetX MNXR101759

29. MAR05386, EC 4.2.1.109
   S-methyl-5-thio-D-ribulose-1-phosphate -> 2,3-diketo-5-methylthiopentyl-1-phosphate + H2O  (cytosol)
   Genes: APIP
   KEGG R07392; MetaNetX MNXR101445

30. Acireductone Synthase (MAR05387), EC 3.1.3.77
   2,3-diketo-5-methylthiopentyl-1-phosphate + H2O -> 1,2-dihydroxy-5-(methylthio)pent-1-en-3-one + Pi  (cytosol)
   Genes: ENOPH1
   Evidence: PMID 21749716
   KEGG R07395; MetaNetX MNXR126089

31. Acireductone Dixoygenase 1 (MAR05389), EC 1.13.11.54
   1,2-dihydroxy-5-(methylthio)pent-1-en-3-one + O2 -> 4-methylthio-2-oxobutanoic acid + formate + 2 H+  (cytosol)
   Genes: ADI1
   Evidence: PMID 21749716
   Rhea 24505, 24504; KEGG R07364; MetaNetX MNXR95227

32. MAR05418, EC 2.3.1.1
   CoA + H+ + N-acetylmethionine <-> acetyl-CoA + methionine  (mitochondria)
   Genes: NAGS
   Evidence: PMID 12594532, 12459178
   MetaNetX MNXR103591

33. MAR05419, EC 2.3.1.1
   CoA + H+ + N-acetyl-L-cysteine <-> acetyl-CoA + cysteine  (mitochondria)
   Genes: NAGS
   Evidence: PMID 8898873, 7126172
   MetaNetX MNXR103637

34. MAR06520, EC 2.8.1.1
   hydrogen-cyanide + thiosulfate <-> H+ + sulfite + thiocyanate  (mitochondria)
   Genes: MPST or TST
   Evidence: PMID 1953758, 9070219
   KEGG R01931; MetaNetX MNXR96956

35. MAR04189, EC 1.8.3.1
   H2O + O2 + sulfite -> H2O2 + sulfate  (mitochondria)
   Genes: SUOX
   Evidence: PMID 12763039, 16475804, 17459792
   Rhea 24601, 24600; KEGG R00533; MetaNetX MNXR104649

36. MAR08062
   dehydroalanine + NADPH + PAPS -> L-cysteate + NADP+ + PAP  (cytosol)
   Genes: SULT1A3
   MetaNetX MNXR94779

37. MAR08068, EC 1.1.1.37
   (S)-3-sulfolactate + NAD+ <-> 3-sulfopyruvate + H+ + NADH  (cytosol)
   Genes: MDH1 or MDH1B
   Rhea 28197, 28194; KEGG R05693; MetaNetX MNXR104442

38. MAR08069, EC 1.1.1.37
   (S)-3-sulfolactate + NAD+ <-> 3-sulfopyruvate + H+ + NADH  (mitochondria)
   Genes: MDH2
   Rhea 28197, 28194; KEGG R05693; MetaNetX MNXR104442

39. MAR08067, EC 2.6.1.1, 2.6.1.3
   3-sulfopyruvate + glutamate <-> AKG + L-cysteate  (mitochondria)
   Genes: GOT2
   KEGG R02433; MetaNetX MNXR95161

40. Hypotaurine Oxidase, Extracellular (MAR08974)
   O2 + 2 hypotaurine -> 2 taurine  (extracellular)
   MetaNetX MNXR100764 Closed in the default model.